Metabolite Repair in Staphylococcus aureus subsp. aureus N315
Subsystem of Staphylococcus_aureus_subsp._aureus_N315_GCF_000009645.1 (wupeng1998/PEAR), a genome-scale metabolic model of Staphylococcus aureus subsp. aureus N315. It holds 4 reactions.
The model file names no subsystems; reactions are grouped by the subsystem or pathway that their identifiers have in BiGG, VMH, KEGG or MetaCyc, so a group may be only a fragment of its pathway.

- H2O + Nicotinamide adenine dinucleotide - reduced => (R)-NADHX in the cytosol. NADH hydratase (EC 1.2.1.12), spontaneous (no gene).
- H2O + Nicotinamide adenine dinucleotide phosphate - reduced => (R)-NADPHX in the cytosol. NADPH hydratase (EC 1.2.1.12), spontaneous (no gene).
- H2O + Nicotinamide adenine dinucleotide phosphate - reduced => (S)-NADPHX in the cytosol. NADPH hydratase (EC 1.2.1.12), spontaneous (no gene).
- H2O + Nicotinamide adenine dinucleotide - reduced => Adenosine 5'-(3-{5-[(2S)-5-carbamoyl-2-hydroxy-3,4-dihydropyridin-1-yl]-5-deoxy-?-D-ribofuranosyl} dihydrogen diphosphate) in the cytosol. NADH hydratase (EC 1.2.1.12), spontaneous (no gene).